G_Biotin metabolism in an organism or community that the file does not name
Subsystem of nies144 (asaldivar93/haematococcus_lacustris), a genome-scale metabolic model of an organism or community that the file does not name. It holds 4 reactions.

- H2O + Pimeloyl-[acyl-carrier protein] methyl ester => Pimeloyl-[acyl-carrier protein] + Methanol in the chloroplast. pimeloyl-[acyl-carrier protein]-methyl-ester hydrolase, no gene assigned.
- S-Adenosyl-L-methionine + Dethiobiotin + Sulfur => H+ + L-Methionine + 5-Deoxyadenosine + Biotin in the chloroplast. Biotin synthase, no gene assigned.
- ATP + Biotin => Diphosphate + Biotinyl-5-AMP in the chloroplast. biotin-[acetyl-CoA-carboxylase] ligase, no gene assigned.
- Biotinyl-5-AMP + Apocarboxlase => AMP + Holo-[carboxylase] + 2 H+ in the chloroplast. holocarboxylase synthestase (biotin protein ligase), no gene assigned.